# De Novo Triacylglycerol Biosynthesis TG(22:0/a-17:0/i-24:0) (SMP0106253, PW107294)

Organism: Rattus norvegicus
Category: Metabolic

## Description
A triglyceride (TG, triacylglycerol, TAG, or triacylglyceride) is an ester derived from glycerol and three fatty acids. Triglycerides are the main constituents of body fat in humans and other animals, as well as vegetable fat. They are also present in the blood to enable the bidirectional transference of adipose fat and blood glucose from the liver, and are a major component of human skin oils (Wikipedia). De novo biosynthesis of triglycerides is also known as the phosphatidic acid pathway, and it is mainly associated with the liver and adipose tissue. All membrane-localized enzymes are coloured dark green in the image. First, dihydroxyacetone phosphate (or glycerone phosphate) from glycolysis is used by the cytosolic enzyme glycerol-3-phosphate dehydrogenase [NAD(+)] to synthesize sn-glycerol 3-phosphate. Second, the mitochondrial outer membrane enzyme glycerol-3-phosphate acyltransferase esterifies an acyl-group to the sn-1 position of sn-glycerol 3-phosphate to form 1-acyl-sn-glycerol 3-phosphate (lysophosphatidic acid or LPA). The next three steps are localized to the endoplasmic reticulum membrane. The enzyme 1-acyl-sn-glycerol-3-phosphate acyltransferase converts LPA into phosphatidic acid (1,2-diacyl-sn-glycerol 3-phosphate) by esterifying an acyl-group to the sn-2 position of the glycerol backbone. Next, magnesium-dependent phosphatidate phosphatase catalyzes the conversion of phosphatidic acid into diacylglycerol. Last, the enzyme diacylglycerol O-acyltransferase synthesizes triacylglycerol from diacylglycerol and a fatty acyl-CoA.

## Proteins
Glycerol-3-phosphate dehydrogenase [NAD(+)] (Gpd1l, D3ZAP9); Glycerol-3-phosphate acyltransferase 2, mitochondrial (Gpat2, D3ZI76); 1-acylglycerol-3-phosphate O-acyltransferase 1; Lipin 2; Diacylglycerol O-acyltransferase 1 (Dgat1, Q9ERM3)

## Metabolites
Anteisoheptadecanoyl-CoA; Coenzyme A; DG(22:0/a-17:0/0:0); Dihydroxyacetone phosphate; Docosanoyl-CoA; Glycerol 3-phosphate; Hydrogen Ion; Isotetracosanoyl-CoA; LPA(22:0/0:0); NAD; NADH; PA(22:0/a-17:0); Phosphate; TG(22:0/a-17:0/i-24:0); Water

## Steps
1. NADH + Dihydroxyacetone phosphate + Hydrogen Ion => NAD + Glycerol 3-phosphate; catalyst: Glycerol-3-phosphate dehydrogenase [NAD(+)], cytoplasmic (Gpd1l)
2. Docosanoyl-CoA + Glycerol 3-phosphate => Coenzyme A + LPA(22:0/0:0); catalyst: Glycerol-3-phosphate acyltransferase 2, mitochondrial (Gpat2)
3. Transport: LPA(22:0/0:0) [Mitochondrial Outer Membrane] => LPA(22:0/0:0) [Endoplasmic Reticulum Membrane]
4. Anteisoheptadecanoyl-CoA + LPA(22:0/0:0) => Coenzyme A + PA(22:0/a-17:0); catalyst: 1-acylglycerol-3-phosphate O-acyltransferase 1
5. Water + PA(22:0/a-17:0) => DG(22:0/a-17:0/0:0) + Phosphate; catalyst: Lipin 2
6. Isotetracosanoyl-CoA + DG(22:0/a-17:0/0:0) => Coenzyme A + TG(22:0/a-17:0/i-24:0); catalyst: Diacylglycerol O-acyltransferase (Dgat1)

## Linked pathways
Glycolysis via Dihydroxyacetone phosphate